One subsystem of Path2Models BMID000000140749, a genome-scale metabolic model of Lachancea thermotolerans (strain ATCC 56472 / CBS 6340 / NRRL Y-8284): 23 reactions and 15 genes.
The model assigns no subsystems; reactions are grouped by the KEGG pathway of their KEGG reaction, so a group may be only a fragment of its pathway. Arrows are two-way because the pipeline did not curate directions.

1. R07486, EC 1.14.21.6, 1.3.3.-
   2 H(+) + 5-dehydroavenasterol <-> avenasterol  (intracellular)
   Genes: ERG3 [KLTH0G18304g]

2. 5alpha-cholest-7-en-3beta-ol, NADH:oxygen 5-oxidoreductase, EC 1.14.21.6
   2 H2O + cholesta-5,7-dien-3beta-ol + NAD(+) <-> H(+) + NADH(2-) + dioxygen + 5alpha-cholest-7-en-3beta-ol  (intracellular)
   Genes: ERG3 [KLTH0G18304g]

3. 5alpha-cholest-7-en-3beta-ol, NADPH:oxygen 5-oxidoreductase, EC 1.14.21.6, 1.3.3.2
   2 H2O + NADP(+) + cholesta-5,7-dien-3beta-ol <-> H(+) + dioxygen + NADPH + 5alpha-cholest-7-en-3beta-ol  (intracellular)
   Genes: ERG3 [KLTH0G18304g]

4. sterol,NADPH:oxygen oxidoreductase (14-methyl cleaving), EC 1.14.13.70
   4 H2O + formate + 3 NADP(+) + 4α-methyl-5α-ergosta-8,14,24(28)-trien-3β-ol <-> 2 H(+) + obtusifoliol + 3 dioxygen + 3 NADPH  (intracellular)
   Genes: ERG11 [KLTH0G05148g]

5. R07509, EC 1.14.13.72
   4 H2O + 4α-carboxy-4β-methyl-5α-cholesta-8,24-dien-3β-ol + 3 NADP(+) <-> 2 H(+) + 3 dioxygen + 3 NADPH + 14-demethyllanosterol  (intracellular)
   Genes: ERG25 [KLTH0D13310g]

6. 4,4-dimethyl-5a-cholesta-8,24-dien-3b-ol:NADP+ D14-oxidoreductase, EC 1.3.1.70
   H(+) + 4,4-dimethyl-5alpha-cholesta-8,14,24-trien-3beta-ol + NADPH <-> NADP(+) + 14-demethyllanosterol  (intracellular)
   Genes: ERG24 [KLTH0C09306g]

7. ergosterol:NADP+ Delta24(24(1))-oxidoreductase, EC 1.3.1.71
   H(+) + ergosta-5,7,22,24(28)-tetraen-3beta-ol + NADPH <-> NADP(+) + ergosterol  (intracellular)
   Genes: ERG4 [KLTH0E07832g]

8. R07506
   H(+) + ergosta-5,7,22,24(28)-tetraen-3beta-ol + NADPH <-> NADP(+) + ergosta-5,7,24(28)-trien-3beta-ol  (intracellular)
   Genes: ERG5 [KLTH0D07832g]

9. 5alpha-cholest-7-en-3beta-ol, NAD(P)H:oxygen 5-oxidoreductase, EC 1.14.21.6
   H(+) + ergosta-5,7,24(28)-trien-3beta-ol + NADPH <-> NADP(+) + episterol  (intracellular)
   Genes: ERG3 [KLTH0G18304g]

10. R07497
   fecosterol <-> episterol  (intracellular)
   Genes: ERG2 [KLTH0A05786g]

11. R07491, EC 1.14.21.6
   episterol <-> ergosta-5,7,24(28)-trien-3beta-ol  (intracellular)
   Genes: ERG3 [KLTH0G18304g]

12. R07483, EC 1.3.1.70
   H(+) + NADPH + 4α-methyl-5α-ergosta-8,14,24(28)-trien-3β-ol <-> NADP(+) + 4α-methyl-5α-ergosta-8,24-dien-3β-ol  (intracellular)
   Genes: ERG24 [KLTH0C09306g]

13. R07494, EC 1.1.1.170
   CO(2) + 3-dehydro-4-methylzymosterol + NADPH <-> 4α-carboxy-4β-methyl-5α-cholesta-8,24-dien-3β-ol + NADP(+)  (intracellular)
   Genes: ERG26 [KLTH0E08338g]

14. Lanosterol,NADPH:oxygen oxidoreductase (14-methyl cleaving), EC 1.14.13.70
   2 H(+) + 3 dioxygen + lanosterol + 3 NADPH <-> 4,4-dimethyl-5alpha-cholesta-8,14,24-trien-3beta-ol + 4 H2O + formate + 3 NADP(+)  (intracellular)
   Genes: ERG11 [KLTH0G05148g]

15. 4alpha-methylzymosterol:NADP+ 3-oxidoreductase, EC 1.1.1.270
   H(+) + 3-dehydro-4-methylzymosterol + NADPH <-> 4alpha-methylzymosterol + NADP(+)  (intracellular)
   Genes: ERG27 [KLTH0G13046g]

16. presqualene-diphosphate diphosphate-lyase (reducing, squalene-forming), EC 1.3.1.-, 1.3.1.96, 2.5.1.21
   H(+) + presqualene diphosphate + NADPH <-> diphosphate(3-) + squalene + NADP(+)  (intracellular)
   Genes: ERG9 [KLTH0F06886g]

17. squalene,NADPH:oxygen oxidoreductase (2,3-epoxidizing), EC 1.14.13.132, 1.14.99.7
   H(+) + squalene + dioxygen + NADPH <-> (S)-2,3-epoxysqualene + H2O + NADP(+)  (intracellular)
   Genes: ERG1 [KLTH0B03784g]

18. (S)-2,3-Epoxysqualene mutase (cyclizing, lanosterol-forming), EC 5.4.99.7
   (S)-2,3-epoxysqualene <-> lanosterol  (intracellular)
   Genes: ERG7 [KLTH0H14850g]

19. farnesyl-diphosphate:farnesyl-diphosphate farnesyltransferase, EC 2.5.1.-, 2.5.1.103, 2.5.1.21, 2.5.1.96
   2 Farnesyl diphosphate <-> diphosphate(3-) + presqualene diphosphate  (intracellular)
   Genes: ERG9 [KLTH0F06886g]

20. R07481, EC 2.1.1.41
   H(+) + S-adenosyl-L-homocysteine + 24-methylenecycloartanol <-> cycloartenol + S-adenosyl-L-methionine  (intracellular)
   Genes: ERG6 [KLTH0G03806g]

21. S-Adenosyl-L-methionine:zymosterol C-methyltransferase, EC 2.1.1.41
   H(+) + fecosterol + S-adenosyl-L-homocysteine <-> S-adenosyl-L-methionine + zymosterol  (intracellular)
   Genes: ERG6 [KLTH0G03806g]

22. cholesterol ester acylhydrolase, EC 3.1.1.13
   H2O + cholesterol ester <-> cholesterol + fatty acid anion  (intracellular)
   Genes: KLTH0F18172g

23. Acyl-CoA:cholesterol O-acyltransferase, EC 2.3.1.26
   cholesterol + acyl-CoA <-> CoA + cholesterol ester  (intracellular)
   Genes: KLTH0A06204g

Genes: ERG3, ERG4, ERG5, ERG2, ERG11, ERG24, ERG6, ERG7, ERG26, ERG25, ERG27, KLTH0F18172g, KLTH0A06204g, ERG9, ERG1

Subsystem: Steroid biosynthesis